One subsystem of Path2Models BMID000000140686, a genome-scale metabolic model of Arcobacter sp. L: 3 reactions and 3 genes.
The model assigns no subsystems; reactions are grouped by the KEGG pathway of their KEGG reaction, so a group may be only a fragment of its pathway. Arrows are two-way because the pipeline did not curate directions.

reaction | equation | compartment | EC | gene rule | PMID
(S)-3-Hydroxybutanoyl-CoA hydro-lyase | H2O + crotonoyl-CoA(4-) <-> (S)-3-hydroxybutanoyl-CoA(4-) | intracellular | 4.2.1.-, 4.2.1.116, 4.2.1.17, 4.2.1.55 | ABLL_1922 | -
4-Nitrophenyl phosphate phosphohydrolase | H2O + 4-nitrophenyl phosphate <-> H(+) + 4-nitrophenolate + phosphate | intracellular | 3.1.3.1, 3.1.3.2, 3.1.3.41 | ABLL_0482 | -
3-hydroxy-5-oxohexanoyl-CoA:acetate CoA-transferase | acetate + 3-hydroxy-5- oxohexanoyl-CoA <-> acetyl-CoA(4-) + 3-hydroxy-5-oxohexanoate | intracellular | 2.8.3.-, 2.8.3.8 | ABLL_0115 | -

Subsystem: Aminobenzoate degradation